A KEGG organism pathway
Organism: Corynebacterium diphtheriae VA01 (Prokaryotes > Bacteria > Actinomycetota > Corynebacterium)
Genes are placed on KEGG's reference pathway by orthology. The organism may not use every step.
Only part of this genome's gene assignments is listed here.

## Reaction sequence 1
1. Pimeloyl-[acyl-carrier protein] => 8-Amino-7-oxononanoate. Pimeloyl-[acyl-carrier protein] + L-Alanine <=> 8-Amino-7-oxononanoate + Acyl-carrier protein + CO2 (R10124, EC 2.3.1.47). Catalysed by 8-amino-7-oxononanoate synthase: CDVA01_1267.
2. New starting compound: Pimeloyl-CoA => 8-Amino-7-oxononanoate. Pimeloyl-CoA + L-Alanine <=> 8-Amino-7-oxononanoate + CoA + CO2 (R03210, EC 2.3.1.47). Catalysed by 8-amino-7-oxononanoate synthase: CDVA01_1267.
3. 8-Amino-7-oxononanoate => 7,8-Diaminononanoate. S-Adenosyl-L-methionine + 8-Amino-7-oxononanoate <=> S-Adenosyl-4-methylthio-2-oxobutanoate + 7,8-Diaminononanoate (R03231, EC 2.6.1.62). Catalysed by adenosylmethionine---8-amino-7-oxononanoate aminotransferase: bioA (CDVA01_1062).
4. 7,8-Diaminononanoate => Dethiobiotin. ATP + 7,8-Diaminononanoate + CO2 <=> ADP + Orthophosphate + Dethiobiotin (R03182, EC 6.3.3.3). Catalysed by dethiobiotin synthetase: bioD1 (CDVA01_1060), bioD (CDVA01_1063).
5. Dethiobiotin => Biotin. Dethiobiotin + Sulfur donor + 2 S-Adenosyl-L-methionine + 2 e- + 2 H+ <=> Biotin + 2 L-Methionine + 2 5'-Deoxyadenosine (R01078, EC 2.8.1.6). Catalysed by biotin synthase: bioB (CDVA01_0069), CDVA01_0997.

## Further reactions
Pimelate => Pimeloyl-CoA. ATP + Pimelate + CoA <=> AMP + Diphosphate + Pimeloyl-CoA (R03209, EC 6.2.1.14). Catalysed by 6-carboxyhexanoate--CoA ligase: CDVA01_1266.
8-Amino-7-(carboxyamino)nonanoate => Dethiobiotin. 8-Amino-7-(carboxyamino)nonanoate + ATP <=> Dethiobiotin + ADP + Orthophosphate (R12934, EC 6.3.3.3). Catalysed by dethiobiotin synthetase: bioD1, bioD.
Biotin => Biotinyl-5'-AMP. ATP + Biotin <=> Diphosphate + Biotinyl-5'-AMP (R01074, EC 6.3.4.15). Catalysed by BirA family transcriptional regulator, biotin operon repressor / biotin---[acetyl-CoA-carboxylase] ligase: birA (CDVA01_0548).
Biotinyl-5'-AMP => Holo-[carboxylase]. Biotinyl-5'-AMP + Apo-[carboxylase] <=> AMP + Holo-[carboxylase] (R05145, EC 6.3.4.15). Catalysed by BirA family transcriptional regulator, biotin operon repressor / biotin---[acetyl-CoA-carboxylase] ligase: birA.

The pathway described above: Biotin metabolism - Corynebacterium diphtheriae VA01
KEGG pathway cdv00780
Class: Metabolism > Metabolism of cofactors and vitamins

## Modules complete in this genome
Biotin biosynthesis, pimeloyl-ACP/CoA => biotin (M00123)
Biotin biosynthesis, BioW pathway, pimelate => pimeloyl-CoA => biotin (M00577)
